Phenylobacterium-zucineum (paromita98/RECONSTRUCTION-OF-GENOME-SCALE-METABOLIC-MODEL): partial TCA cycle (obligate autotrophs)
Organism: Phenylobacterium zucineum
27 reactions and 7 genes.

reaction | equation | compartment | EC | gene rule | PMID
phosphate:oxaloacetate carboxy-lyase (adding phosphate;phosphoenolpyruvate-forming) | CO2 + H2O + Phosphoenolpyruvate => H+ + Phosphate + Oxaloacetate | cytosol | 4.1.1.31 | NC_011143_1_104221_106860 or NC_011144_1_1323827_1326484 | -
acetyl-CoA:oxaloacetate C-acetyltransferase (thioester-hydrolysing) | H2O + Acetyl-CoA + Oxaloacetate => H+ + CoA + Citrate | cytosol | 2.3.3.3, 2.3.3.16, 2.3.3.1, 4.1.3.7 | - | -
citrate hydroxymutase | Citrate <=> Isocitrate | cytosol | 4.2.1.3, 4.2.1.4 | - | -
Isocitrate:NADP+ oxidoreductase (decarboxylating) | NADP + Isocitrate => CO2 + 2-Oxoglutarate + NADPH | cytosol | 1.1.1.42 | NC_011144_1_1098777_1097584 | -
Isocitrate:NADP+ oxidoreductase (decarboxylating) | NADP + Isocitrate <=> H+ + NADPH + Oxalosuccinate | cytosol | 1.1.1.42 | NC_011144_1_1098777_1097584 | -
oxalosuccinate carboxy-lyase (2-oxoglutarate-forming) | H+ + Oxalosuccinate => CO2 + 2-Oxoglutarate | cytosol | 1.1.1.42 | NC_011144_1_1098777_1097584 | -
Isocitrate:NADP+ oxidoreductase | NADP + D-threo-Isocitric acid <=> H+ + NADPH + Oxalosuccinate | cytosol | 1.1.1.42 | NC_011144_1_1098777_1097584 | -
Isocitrate:NADP+ oxidoreductase | NADP + D-erythro-Isocitric acid <=> H+ + NADPH + Oxalosuccinate | cytosol | 1.1.1.42 | NC_011144_1_1098777_1097584 | -
isocitrate hydro-lyase (cis-aconitate-forming) | Isocitrate <=> H2O + cis-Aconitate | cytosol | 4.2.1.3, 4.2.1.4 | - | -
citrate hydro-lyase (cis-aconitate-forming) | Citrate <=> H2O + cis-Aconitate | cytosol | 4.2.1.3, 4.2.1.4 | - | -
isocitrate hydro-lyase (cis-aconitate-forming) | D-threo-Isocitric acid <=> H2O + cis-Aconitate | cytosol | 4.2.1.3, 4.2.1.4 | - | -
isocitrate hydro-lyase (cis-aconitate-forming) | D-erythro-Isocitric acid <=> H2O + cis-Aconitate | cytosol | 4.2.1.3, 4.2.1.4 | - | -
citrate hydroxymutase | Citrate <=> D-threo-Isocitric acid | cytosol | 4.2.1.3, 4.2.1.4 | - | -
Isocitrate:NADP+ oxidoreductase (decarboxylating) | NADP + D-threo-Isocitric acid => CO2 + 2-Oxoglutarate + NADPH | cytosol | 1.1.1.42 | NC_011144_1_1098777_1097584 | -
citrate hydroxymutase | Citrate <=> D-erythro-Isocitric acid | cytosol | 4.2.1.3, 4.2.1.4 | - | -
Isocitrate:NADP+ oxidoreductase (decarboxylating) | NADP + D-erythro-Isocitric acid => CO2 + 2-Oxoglutarate + NADPH | cytosol | 1.1.1.42 | NC_011144_1_1098777_1097584 | -
(S)-Malate:oxygen oxidoreductase | O2 + L-Malate => H2O2 + Oxaloacetate | cytosol | 1.1.5.4, 1.1.3.3 | - | -
(S)-malate hydro-lyase (fumarate-forming) | L-Malate <=> H2O + Fumarate | cytosol | 4.2.1.2 | NC_011143_1_83157_81904 or NC_011144_1_864980_863595 | -
fumarate reductase | Fumarate + Menaquinol 8 => Succinate + Menaquinone 8 | cytosol | 1.3.5.1 | NC_011144_1_209080_210864 or NC_011144_1_210980_211666 | -
fumarate reductase complex (i.e. FRD, involved in anaerobic respiration, repressed in aerobic respiration) | Succinate + Ubiquinone-8 => Fumarate + Ubiquinol-8 | cytosol | 1.3.5.1 | NC_011144_1_209080_210864 or NC_011144_1_210980_211666 | -
fumarate reductase | Fumarate + 2-Demethylmenaquinol 8 => Succinate + 2-Demethylmenaquinone 8 | cytosol | 1.3.5.1 | NC_011144_1_209080_210864 or NC_011144_1_210980_211666 | -
Succinic dehydrogenase | Succinate + Ubiquinone-6 => Fumarate + Ubiquinol-6 | cytosol | 1.3.5.1 | NC_011144_1_209080_210864 or NC_011144_1_210980_211666 | -
succinate dehydrogenase (menaquinol 7:0 proton) | Fumarate [cytosol] + mql7 [extracellular space] <=> Succinate [cytosol] + Menaquinone 7 [extracellular space] | several | 1.3.5.1 | NC_011144_1_209080_210864 or NC_011144_1_210980_211666 | -
succinate dehydrogenase (methylmenaquinol 7: 0proton) | Fumarate [cytosol] + methymenaquinol 7 [extracellular space] => Succinate [cytosol] + methylmenaquinone 7 [extracellular space] | several | 1.3.5.1 | NC_011144_1_209080_210864 or NC_011144_1_210980_211666 | -
Malate dehydrogenase (menaquinone 8 as acceptor) | L-Malate + Menaquinone 8 => Oxaloacetate + Menaquinol 8 | cytosol | 1.1.5.4, 1.1.3.3 | - | -
FAD-dependent malate dehydrogenase | L-Malate + Ubiquinone-8 => Oxaloacetate + Ubiquinol-8 | cytosol | 1.1.5.4, 1.1.3.3 | - | -
MDH4 | L-Malate + Menaquinone6 => Oxaloacetate + Menaquinol6 | cytosol | 1.1.5.4, 1.1.3.3 | - | -

Genes: NC_011144_1_1098777_1097584, NC_011143_1_104221_106860, NC_011144_1_1323827_1326484, NC_011143_1_83157_81904, NC_011144_1_864980_863595, NC_011144_1_209080_210864, NC_011144_1_210980_211666